Nucleotide Metabolism in Lactobacillus suebicus DSM 5007 KCTC 3549
Subsystem of EMBL GEMs Lactobacillus suebicus DSM 5007 KCTC 3549, a genome-scale metabolic model of Lactobacillus suebicus DSM 5007 KCTC 3549. It holds 4 reactions and 4 genes.
The model file names no subsystems; reactions are grouped by the subsystem or pathway that their identifiers have in BiGG, VMH, KEGG or MetaCyc, so a group may be only a fragment of its pathway.

1. Adenylate kinase (Inorganic triphosphate), EC 2.7.4.3
   AMP + Inorganic triphosphate <-> ADP + Diphosphate  (cytosol)
   Genes: WP_029508327.1

2. CMP deaminase, EC 3.5.4.12
   CMP + H+ + H2O -> Ammonium + UMP  (cytosol)
   Genes: WP_010622382.1

3. CTP synthase  NH3, EC 6.3.4.2
   ATP + Ammonium + UTP -> ADP + CTP + 2 H+ + Phosphate  (cytosol)
   Genes: WP_010623195.1

4. 5-Methylcytosine aminohydrolase, EC 3.5.4.1
   H+ + H2O + 5-Methylcytosine <-> Ammonium + Thymine  (cytosol)
   Genes: WP_010622949.1